One subsystem of Rectum.out.p_ctg.gfa.seq.fa.len.circular.fa.058 (ParkinsonLab/ChickenGIT_modeling), a genome-scale metabolic model of an organism or community that the file does not name: 9 reactions and 1 gene.

- Phosphate + Thymidine <=> Thymine + deoxyribose-1-phosphate in the cytosol. thymidine:phosphate deoxy-alpha-D-ribosyltransferase (EC 2.4.2.2, 2.4.2.4), encoded by Rectum_out_p_ctg_gfa_seq_fa_len_circular_231284_232483.
- Phosphate + Deoxyguanosine <=> deoxyribose-1-phosphate + Guanine in the cytosol. Deoxyguanosine:orthophosphate ribosyltransferase (EC 2.4.2.2, 2.4.2.4), encoded by Rectum_out_p_ctg_gfa_seq_fa_len_circular_231284_232483.
- Phosphate + Deoxyuridine <=> Uracil + deoxyribose-1-phosphate in the cytosol. deoxyuridine:orthophosphate 2-deoxy-D-ribosyltransferase (EC 2.4.2.2, 2.4.2.4), encoded by Rectum_out_p_ctg_gfa_seq_fa_len_circular_231284_232483.
- Phosphate + Uridine <=> Ribose 1-phosphate + Uracil in the cytosol. Uridine:phosphate alpha-D-ribosyltransferase (EC 2.4.2.2, 2.4.2.3), encoded by Rectum_out_p_ctg_gfa_seq_fa_len_circular_231284_232483.
- Phosphate + Cytidine <=> Ribose 1-phosphate + Cytosine in the cytosol. Cytidine:orthophosphate alpha-D-ribosyltransferase (EC 2.4.2.3, 2.4.2.2), encoded by Rectum_out_p_ctg_gfa_seq_fa_len_circular_231284_232483.
- Phosphate + Deoxyinosine <=> deoxyribose-1-phosphate + HYXN in the cytosol. Deoxyinosine:orthophosphate ribosyltransferase (EC 2.4.2.2, 2.4.2.4), encoded by Rectum_out_p_ctg_gfa_seq_fa_len_circular_231284_232483.
- deoxyribose-1-phosphate + 5-FU <=> Phosphate + Floxuridine in the cytosol. 5-fluorodeoxyuridine:phosphate deoxy-alpha-D-ribosyltransferase (EC 2.4.2.2, 2.4.2.4), encoded by Rectum_out_p_ctg_gfa_seq_fa_len_circular_231284_232483.
- Phosphate + N-D-Ribosylpyrimidine => H+ + Ribose 1-phosphate + Pyrimidine in the cytosol. Pyrimidine-nucleoside:orthophosphate alpha-D-ribosyltransferase (EC 2.4.2.3, 2.4.2.2), encoded by Rectum_out_p_ctg_gfa_seq_fa_len_circular_231284_232483.
- Phosphate + Doxifluridine <=> 5-FU + 5-Deoxyribose-1-phosphate in the cytosol. 5'-deoxy-5-fluorouridine:phosphate deoxy-alpha-D-ribosyltransferase (EC 2.4.2.2, 2.4.2.4), encoded by Rectum_out_p_ctg_gfa_seq_fa_len_circular_231284_232483.

Subsystem: pyrimidine deoxyribonucleosides degradation